Pathway: Metabolic pathways - Moschus berezovskii (Chinese forest musk deer) (part 13 of 14)
KEGG pathway mbez01100
Organism: Moschus berezovskii (Chinese forest musk deer) (Eukaryotes > Animals > Mammals > Artiodactyla)
Projected from a reference pathway through KEGG orthologs, so not all of it need apply to this organism.

Further reactions:
  (9Z,11E)-(13S)-13-Hydroperoxyoctadeca-9,11-dienoic acid <=> Linoleate. Linoleate + Oxygen <=> (9Z,11E)-(13S)-13-Hydroperoxyoctadeca-9,11-dienoic acid (R03626, EC 1.13.11.33). Catalysed by arachidonate 15-lipoxygenase: 129542456.
  Linoleate <=> Phosphatidylcholine. Phosphatidylcholine + H2O <=> 1-Acyl-sn-glycero-3-phosphocholine + Linoleate (R07064, EC 3.1.1.4). Catalysed by secretory phospholipase A2: PLA2G2F, PLA2G2C, PLA2G2D, PLA2G5, PLA2G2E, PLA2G2A, PLA2G3, PLA2G1B, PLA2G12B, PLA2G12A, 129564558; phospholipase B1, membrane-associated: PLB1; cytosolic phospholipase A2: PLA2G4A, PLA2G4B, 129562711, PLA2G4D, PLA2G4F, PLA2G4E; calcium-independent phospholipase A2: PLA2G6; HRAS-like suppressor 3: PLAAT3.
  Glutaminyl-tRNA <=> L-Glutamine. ATP + L-Glutamine + tRNA(Gln) <=> AMP + Diphosphate + Glutaminyl-tRNA (R03652, EC 6.1.1.18). Catalysed by glutaminyl-tRNA synthetase: QARS1 (129547822).
  L-Dopachrome <=> 5,6-Dihydroxyindole-2-carboxylate (R03673, EC 5.3.3.12). Catalysed by dopachrome tautomerase: DCT (129556635).
  5,6-Dihydroxyindole-2-carboxylate <=> 5,6-Indolequinone-2-carboxylic acid. 2 5,6-Dihydroxyindole-2-carboxylate + Oxygen <=> 2 5,6-Indolequinone-2-carboxylic acid + 2 H2O (R08965, EC 1.14.18.-). Catalysed by tyrosinase-related protein 1: TYRP1 (129557294).
  5,6-Dihydroxyindole <=> Indole-5,6-quinone. 2 5,6-Dihydroxyindole + Oxygen <=> 2 Indole-5,6-quinone + 2 H2O (R04884, EC 1.14.18.1). Catalysed by tyrosinase: TYR.
  2-Dehydro-3-deoxy-L-fuconate <=> L-Fuconate. L-Fuconate <=> 2-Dehydro-3-deoxy-L-fuconate + H2O (R03688, EC 4.2.1.68). Catalysed by L-fuconate dehydratase: ENOSF1 (129549753).
  Aminoacetone <=> Methylglyoxal. Aminoacetone + H2O + Oxygen <=> Methylglyoxal + Ammonia + Hydrogen peroxide (R02529, EC 1.4.3.21, 1.4.3.4). Catalysed by monoamine oxidase: MAOB, MAOA; primary-amine oxidase: 129537768, 129538471, AOC2, AOC3, 129544451.
  Linoleoyl-CoA <=> gamma-Linolenoyl-CoA. Linoleoyl-CoA + 2 Ferrocytochrome b5 + Oxygen + 2 H+ <=> gamma-Linolenoyl-CoA + 2 Ferricytochrome b5 + 2 H2O (R03814, EC 1.14.19.3). Catalysed by acyl-CoA 6-desaturase (Delta-6 desaturase): FADS2 (129548882), 129560310.
  Phylloquinone <=> Phylloquinol. Phylloquinone + NADH + H+ <=> Phylloquinol + NAD+ (R03816, EC 1.6.5.2). Catalysed by NAD(P)H dehydrogenase (quinone): NQO1.
  Tryparedoxin <=> Tryparedoxin disulfide. 2'-Deoxyribonucleoside diphosphate + Tryparedoxin disulfide + H2O <=> Ribonucleoside diphosphate + Tryparedoxin (R08363, EC 1.17.4.1). Catalysed by ribonucleoside-diphosphate reductase subunit M1: RRM1; ribonucleoside-diphosphate reductase subunit M2: 129539405, RRM2, RRM2B.
  Protein lysine <=> Protein N6-methyl-L-lysine. Protein lysine + S-Adenosyl-L-methionine <=> Protein N6-methyl-L-lysine + S-Adenosyl-L-homocysteine (R03875, EC 2.1.1.354, 2.1.1.355, 2.1.1.356, 2.1.1.357, 2.1.1.359, 2.1.1.360, 2.1.1.361, 2.1.1.364, 2.1.1.367, 2.1.1.370, 2.1.1.371, 2.1.1.60). Catalysed by [histone H3]-lysine9 N-methyltransferase (ecotropic virus integration site 1 protein): MECOM (129545711); [histone H3]-lysine4 N-trimethyltransferase ASH1L: ASH1L (129541286); [histone H3]-lysine4 N-trimethyltransferase MLL1: KMT2A (129554385); [histone H3]-lysine4 N-trimethyltransferase MLL2: KMT2D (129536737); [histone H3]-lysine4 N-trimethyltransferase MLL3: KMT2C (129552800); [histone H3]-lysine4 N-trimethyltransferase MLL5: KMT2E (129552374); [histone H3]-lysine9 N-trimethyltransferase SUV39H: 129539286, SUV39H2 (129558220), SUV39H1 (129564331); [histone H3]-lysine9 N-trimethyltransferase EHMT: EHMT1 (129539846), EHMT2 (129543544); [histone H3]-lysine4 N-trimethyltransferase SETD1: SETD1B (129542812), SETD1A (129545547); [histone H3]-lysine36 N-trimethyltransferase: SETD2 (129547776); [histone H3]-lysine36 N-dimethyltransferase NSD2: NSD2 (129561552); [histone H3]-lysine4 N-dimethyltransferase / [histone H3]-lysine27 N-dimethyltransferase: NSD3 (129549406); [histone H3]-lysine4/36 N-trimethyltransferase SMYD: SMYD1 (129539404), SMYD2 (129551273), SMYD3 (129551613); [histone H3]-lysine79 N-trimethyltransferase: DOT1L (129559595); [histone H4]-lysine20 N-methyltransferase SETD8: KMT5A (129542239); [histone H3]-lysine27 N-trimethyltransferase EZH2: EZH2 (129552745); [histone H3]-lysine4 N-methyltransferase: SETD7 (129542908); [histone H3]-lysine9 N-trimethyltransferase PRDM2: PRDM2 (129551367); [histone H3]-lysine36 N-dimethyltransferase SETMAR: 129547936, 129548035; [histone H3]-lysine4 N-trimethyltransferase MLL4: KMT2B (129546059); [histone H3]-lysine36 N-dimethyltransferase NSD1: NSD1 (129558762); [histone H3]-lysine27 N-trimethyltransferase EZH1: EZH1 (129544439); [histone H3]-lysine9 N-trimethyltransferase SETDB2: SETDB2 (129556271); calmodulin-lysine N-methyltransferase: CAMKMT (129539414); [histone H4]-lysine20 N-methyltransferase PRDM6: PRDM6 (129559287); [histone H3]-lysine4 N-trimethyltransferase PRDM7/9: 129534947, 129564095; [histone H3]-lysine9 N-methyltransferase: PRDM16 (129551451).
  Protein N6-methyl-L-lysine <=> Protein N6,N6-dimethyl-L-lysine. S-Adenosyl-L-methionine + Protein N6-methyl-L-lysine <=> S-Adenosyl-L-homocysteine + Protein N6,N6-dimethyl-L-lysine (R04866, EC 2.1.1.354, 2.1.1.355, 2.1.1.356, 2.1.1.357, 2.1.1.359, 2.1.1.360, 2.1.1.362, 2.1.1.370, 2.1.1.371, 2.1.1.60). Catalysed by [histone H3]-lysine4 N-trimethyltransferase ASH1L: ASH1L; [histone H3]-lysine4 N-trimethyltransferase MLL1: KMT2A; [histone H3]-lysine4 N-trimethyltransferase MLL2: KMT2D; [histone H3]-lysine4 N-trimethyltransferase MLL3: KMT2C; [histone H3]-lysine4 N-trimethyltransferase MLL5: KMT2E; [histone H3]-lysine9 N-trimethyltransferase SUV39H: 129539286, SUV39H2, SUV39H1; [histone H3]-lysine9 N-trimethyltransferase EHMT: EHMT1, EHMT2; [histone H3]-lysine4 N-trimethyltransferase SETD1: SETD1B, SETD1A; [histone H3]-lysine36 N-trimethyltransferase: SETD2; [histone H3]-lysine36 N-dimethyltransferase NSD2: NSD2; [histone H3]-lysine4 N-dimethyltransferase / [histone H3]-lysine27 N-dimethyltransferase: NSD3; [histone H3]-lysine4/36 N-trimethyltransferase SMYD: SMYD1, SMYD2, SMYD3; [histone H3]-lysine79 N-trimethyltransferase: DOT1L; [histone H4]-N-methyl-L-lysine20 N-methyltransferase: KMT5C (129545985), KMT5B (129548677); [histone H3]-lysine27 N-trimethyltransferase EZH2: EZH2; [histone H3]-lysine9 N-trimethyltransferase PRDM2: PRDM2; [histone H3]-lysine36 N-dimethyltransferase SETMAR: 129547936, 129548035; [histone H3]-lysine4 N-trimethyltransferase MLL4: KMT2B; [histone H3]-lysine36 N-dimethyltransferase NSD1: NSD1; [histone H3]-lysine27 N-trimethyltransferase EZH1: EZH1; [histone H3]-lysine9 N-trimethyltransferase SETDB2: SETDB2; calmodulin-lysine N-methyltransferase: CAMKMT; [histone H3]-lysine4 N-trimethyltransferase PRDM7/9: 129534947, 129564095.
  Protein N6,N6-dimethyl-L-lysine <=> Protein N6,N6,N6-trimethyl-L-lysine. S-Adenosyl-L-methionine + Protein N6,N6-dimethyl-L-lysine <=> S-Adenosyl-L-homocysteine + Protein N6,N6,N6-trimethyl-L-lysine (R04867, EC 2.1.1.354, 2.1.1.355, 2.1.1.356, 2.1.1.359, 2.1.1.360, 2.1.1.366, 2.1.1.60). Catalysed by [histone H3]-lysine4 N-trimethyltransferase ASH1L: ASH1L; [histone H3]-lysine4 N-trimethyltransferase MLL1: KMT2A; [histone H3]-lysine4 N-trimethyltransferase MLL2: KMT2D; [histone H3]-lysine4 N-trimethyltransferase MLL3: KMT2C; [histone H3]-lysine4 N-trimethyltransferase MLL5: KMT2E; [histone H3]-lysine9 N-trimethyltransferase SUV39H: 129539286, SUV39H2, SUV39H1; [histone H3]-lysine9 N-trimethyltransferase EHMT: EHMT1, EHMT2; [histone H3]-N6,N6-dimethyl-lysine9 N-methyltransferase: SETDB1 (129540648); [histone H3]-lysine4 N-trimethyltransferase SETD1: SETD1B, SETD1A; [histone H3]-lysine36 N-trimethyltransferase: SETD2; [histone H3]-lysine36 N-dimethyltransferase NSD2: NSD2; [histone H3]-lysine4 N-dimethyltransferase / [histone H3]-lysine27 N-dimethyltransferase: NSD3; [histone H3]-lysine4/36 N-trimethyltransferase SMYD: SMYD1, SMYD2, SMYD3; [histone H3]-lysine79 N-trimethyltransferase: DOT1L; [histone H3]-lysine27 N-trimethyltransferase EZH2: EZH2; [histone H3]-lysine9 N-trimethyltransferase PRDM2: PRDM2; [histone H3]-lysine4 N-trimethyltransferase MLL4: KMT2B; [histone H3]-lysine36 N-dimethyltransferase NSD1: NSD1; [histone H3]-lysine27 N-trimethyltransferase EZH1: EZH1; [histone H3]-lysine9 N-trimethyltransferase SETDB2: SETDB2; calmodulin-lysine N-methyltransferase: CAMKMT; [histone H3]-lysine4 N-trimethyltransferase PRDM7/9: 129534947, 129564095.
  Glutaminyl-tRNA <=> L-Glutamyl-tRNA(Gln). Glutaminyl-tRNA + L-Glutamate + Orthophosphate + ADP <=> L-Glutamyl-tRNA(Gln) + L-Glutamine + ATP + H2O (R03905, EC 6.3.5.7). Catalysed by aspartyl-tRNA(Asn)/glutamyl-tRNA(Gln) amidotransferase subunit A: QRSL1 (129561008); aspartyl-tRNA(Asn)/glutamyl-tRNA(Gln) amidotransferase subunit B: GATB (129542782); aspartyl-tRNA(Asn)/glutamyl-tRNA(Gln) amidotransferase subunit C: GATC (129542287), 129547693.
  Chondroitin <=> Dermatan (R04104, EC 5.1.3.19). Catalysed by chondroitin-glucuronate 5-epimerase: DSEL (129549672), DSE (129560894).
  3-Hydroxyisovaleryl-CoA <=> 3-Methylcrotonyl-CoA. 3-Hydroxyisovaleryl-CoA <=> 3-Methylcrotonyl-CoA + H2O (R04137, EC 4.2.1.17). Catalysed by enoyl-CoA hydratase: ECHS1; enoyl-CoA hydratase / 3-hydroxyacyl-CoA dehydrogenase / 3,2-trans-enoyl-CoA isomerase: EHHADH; enoyl-CoA hydratase / long-chain 3-hydroxyacyl-CoA dehydrogenase: HADHA.
  2-Acyl-1-alkyl-sn-glycero-3-phosphate <=> 1-Alkyl-2-acylglycerol. 2-Acyl-1-alkyl-sn-glycero-3-phosphate + H2O <=> 1-Alkyl-2-acylglycerol + Orthophosphate (R04162, EC 3.1.3.4). Catalysed by phospholipid phosphatase: PLPP3, PLPP1, PLPP2, 129558857.
  Globoside <=> alpha-D-Galactosyl-(1->4)-beta-D-galactosyl-(1->4)-beta-D-glucosyl-(1<->1)-ceramide. alpha-D-Galactosyl-(1->4)-beta-D-galactosyl-(1->4)-beta-D-glucosyl-(1<->1)-ceramide + N-Acetyl-D-galactosamine <=> Globoside + H2O (R04184, EC 3.2.1.52). Catalysed by hexosaminidase: HEXB, 129553171, HEXA.
  alpha-D-Galactosyl-(1->4)-beta-D-galactosyl-(1->4)-beta-D-glucosyl-(1<->1)-ceramide <=> Lactosylceramide. alpha-D-Galactosyl-(1->4)-beta-D-galactosyl-(1->4)-beta-D-glucosyl-(1<->1)-ceramide + H2O <=> D-Galactose + Lactosylceramide (R03618, EC 3.2.1.22). Catalysed by alpha-galactosidase: GLA.
  (2S,3S)-3-Hydroxy-2-methylbutanoyl-CoA <=> 2-Methylacetoacetyl-CoA. (2S,3S)-3-Hydroxy-2-methylbutanoyl-CoA + NAD+ <=> 2-Methylacetoacetyl-CoA + NADH + H+ (R04203, EC 1.1.1.178, 1.1.1.35). Catalysed by 3-hydroxyacyl-CoA dehydrogenase: HADH; enoyl-CoA hydratase / 3-hydroxyacyl-CoA dehydrogenase / 3,2-trans-enoyl-CoA isomerase: EHHADH; 3-hydroxyacyl-CoA dehydrogenase / 3-hydroxy-2-methylbutyryl-CoA dehydrogenase: HSD17B10 (129564227).
  (2S,3S)-3-Hydroxy-2-methylbutanoyl-CoA <=> 2-Methylbut-2-enoyl-CoA. (2S,3S)-3-Hydroxy-2-methylbutanoyl-CoA <=> 2-Methylbut-2-enoyl-CoA + H2O (R04204, EC 4.2.1.17). Catalysed by enoyl-CoA hydratase: ECHS1; enoyl-CoA hydratase / 3-hydroxyacyl-CoA dehydrogenase / 3,2-trans-enoyl-CoA isomerase: EHHADH; enoyl-CoA hydratase / long-chain 3-hydroxyacyl-CoA dehydrogenase: HADHA.
  2-Methylbut-2-enoyl-CoA <=> (S)-2-Methylbutanoyl-CoA. (S)-2-Methylbutanoyl-CoA + Acceptor <=> 2-Methylbut-2-enoyl-CoA + Reduced acceptor (R03172, EC 1.3.8.1, 1.3.8.5, 1.3.8.7). Catalysed by butyryl-CoA dehydrogenase: ACADS; acyl-CoA dehydrogenase: ACADM; short-chain 2-methylacyl-CoA dehydrogenase: ACADSB.
  2-Aminoethylphosphonate <=> CMP-2-aminoethylphosphonate. CTP + 2-Aminoethylphosphonate <=> Diphosphate + CMP-2-aminoethylphosphonate (R04247, EC 2.7.7.14). Catalysed by ethanolamine-phosphate cytidylyltransferase: PCYT2.
  CMP-2-aminoethylphosphonate <=> Diacylglyceryl-2-aminoethylphosphonate. CMP-2-aminoethylphosphonate + 1,2-Diacyl-sn-glycerol <=> CMP + Diacylglyceryl-2-aminoethylphosphonate (R04920, EC 2.7.8.1). Catalysed by ethanolaminephosphotransferase: SELENOI, 129544694; choline/ethanolamine phosphotransferase: CEPT1, 129554692.
  trans-3-Hydroxy-L-proline <=> 1-Pyrroline-2-carboxylate. trans-3-Hydroxy-L-proline <=> 1-Pyrroline-2-carboxylate + H2O (R04374, EC 4.2.1.77). Catalysed by trans-L-3-hydroxyproline dehydratase: L3HYPDH (129563006).
  1-(1-Alkenyl)-sn-glycero-3-phosphoethanolamine <=> O-1-Alk-1-enyl-2-acyl-sn-glycero-3-phosphoethanolamine. Acyl-CoA + 1-(1-Alkenyl)-sn-glycero-3-phosphoethanolamine <=> CoA + O-1-Alk-1-enyl-2-acyl-sn-glycero-3-phosphoethanolamine (R04413, EC 2.3.1.121). Catalysed by lysophospholipid acyltransferase: LPCAT4.
  O-1-Alk-1-enyl-2-acyl-sn-glycero-3-phosphoethanolamine <=> 1-Alkyl-2-acylglycerophosphoethanolamine. 1-Alkyl-2-acylglycerophosphoethanolamine + 2 Ferrocytochrome b5 + Oxygen + 2 H+ <=> O-1-Alk-1-enyl-2-acyl-sn-glycero-3-phosphoethanolamine + 2 Ferricytochrome b5 + 2 H2O (R04571, EC 1.14.19.77). Catalysed by plasmanylethanolamine desaturase: PEDS1 (129534898).
  O-1-Alk-1-enyl-2-acyl-sn-glycero-3-phosphoethanolamine <=> 1-Alkenyl-2-acylglycerol. O-1-Alk-1-enyl-2-acyl-sn-glycero-3-phosphoethanolamine + CMP <=> 1-Alkenyl-2-acylglycerol + CDP-ethanolamine (R07384, EC 2.7.8.1). Catalysed by ethanolaminephosphotransferase: SELENOI, 129544694; choline/ethanolamine phosphotransferase: CEPT1, 129554692.
  O-1-Alk-1-enyl-2-acyl-sn-glycero-3-phosphoethanolamine <=> 2-Acyl-1-(1-alkenyl)-sn-glycero-3-phosphate. O-1-Alk-1-enyl-2-acyl-sn-glycero-3-phosphoethanolamine + H2O <=> 2-Acyl-1-(1-alkenyl)-sn-glycero-3-phosphate + Ethanolamine (R07385, EC 3.1.4.4). Catalysed by phospholipase D1/2: PLD2, PLD1; phospholipase D3/4: PLD3, PLD4.
  Phosphatidylinositol-3,4,5-trisphosphate <=> 1-Phosphatidyl-D-myo-inositol 4,5-bisphosphate. Phosphatidylinositol-3,4,5-trisphosphate + H2O <=> 1-Phosphatidyl-D-myo-inositol 4,5-bisphosphate + Orthophosphate (R04513, EC 3.1.3.67). Catalysed by phosphatidylinositol-3,4,5-trisphosphate 3-phosphatase and dual-specificity protein phosphatase PTEN: PTEN.
  Phosphatidylinositol-3,4,5-trisphosphate <=> 1-Phosphatidyl-D-myo-inositol 4,5-bisphosphate. ATP + 1-Phosphatidyl-D-myo-inositol 4,5-bisphosphate <=> ADP + Phosphatidylinositol-3,4,5-trisphosphate (R04545, EC 2.7.1.153). Catalysed by phosphatidylinositol-4,5-bisphosphate 3-kinase catalytic subunit alpha/beta/delta: PIK3CB (129547146), PIK3CD (129551508); phosphatidylinositol-4,5-bisphosphate 3-kinase catalytic subunit gamma: PIK3CG (129552393).
  D-Galactosyl-N-acetyl-D-galactosaminyl-(N-acetylneuraminyl)-D-galactosyl-D-glucosylceramide <=> N-Acetyl-D-galactosaminyl-(N-acetylneuraminyl)-D-galactosyl-D-glucosylceramide. D-Galactosyl-N-acetyl-D-galactosaminyl-(N-acetylneuraminyl)-D-galactosyl-D-glucosylceramide + H2O <=> N-Acetyl-D-galactosaminyl-(N-acetylneuraminyl)-D-galactosyl-D-glucosylceramide + D-Galactose (R04633, EC 3.2.1.23). Catalysed by beta-galactosidase: GLB1.
  N-Acetyl-D-galactosaminyl-(N-acetylneuraminyl)-D-galactosyl-D-glucosylceramide <=> GM3. N-Acetyl-D-galactosaminyl-(N-acetylneuraminyl)-D-galactosyl-D-glucosylceramide + H2O <=> GM3 + N-Acetyl-D-galactosamine (R04586, EC 3.2.1.52). Catalysed by hexosaminidase: HEXB, 129553171, HEXA.
  GM3 <=> Lactosylceramide. Lactosylceramide + N-Acetylneuraminate <=> GM3 + H2O (R03491, EC 3.2.1.18). Catalysed by sialidase-1: NEU1; sialidase-2/3/4: NEU4, NEU2, NEU3.
  17alpha,21-Dihydroxy-5beta-pregnane-3,11,20-trione <=> Cortisone. 17alpha,21-Dihydroxy-5beta-pregnane-3,11,20-trione + NADP+ <=> Cortisone + NADPH + H+ (R02893, EC 1.3.1.3). Catalysed by 3-oxo-5-beta-steroid 4-dehydrogenase: AKR1D1.
  Dihydrocortisol <=> Cortisol. Dihydrocortisol + NADP+ <=> Cortisol + NADPH + H+ (R02841, EC 1.3.1.3). Catalysed by 3-oxo-5-beta-steroid 4-dehydrogenase: AKR1D1.
  21-Deoxycortisol <=> 11beta-Hydroxyprogesterone. 21-Deoxycortisol + [Oxidized NADPH---hemoprotein reductase] + H2O <=> 11beta-Hydroxyprogesterone + [Reduced NADPH---hemoprotein reductase] + Oxygen (R04852, EC 1.14.14.19). Catalysed by steroid 17alpha-monooxygenase / 17alpha-hydroxyprogesterone deacetylase: CYP17A1, 129555959.
  5-Hydroxyindoleacetaldehyde <=> 5-Hydroxyindoleacetate. 5-Hydroxyindoleacetaldehyde + NAD+ + H2O <=> 5-Hydroxyindoleacetate + H+ + NADH (R04903, EC 1.2.1.3). Catalysed by aldehyde dehydrogenase (NAD+): ALDH2, ALDH3A2, ALDH1B1; aldehyde dehydrogenase family 9 member A1: ALDH9A1; aldehyde dehydrogenase family 7 member A1: ALDH7A1.
  5-Hydroxyindoleacetaldehyde <=> 5-Hydroxyindoleacetate. 5-Hydroxyindoleacetaldehyde + Oxygen + H2O <=> 5-Hydroxyindoleacetate + Hydrogen peroxide (R04904, EC 1.2.3.1). Catalysed by aldehyde oxidase: AOX1, 129538400, 129538402.
  5-Hydroxykynurenamine <=> 4,6-Dihydroxyquinoline. 5-Hydroxykynurenamine + H2O + Oxygen <=> 4,6-Dihydroxyquinoline + Ammonia + Hydrogen peroxide + H2O (R04908, EC 1.4.3.4). Catalysed by monoamine oxidase: MAOB, MAOA.
  5-Hydroxykynurenamine <=> 5-Hydroxykynurenine. 5-Hydroxykynurenamine + CO2 <=> 5-Hydroxykynurenine (R04909, EC 4.1.1.28). Catalysed by aromatic-L-amino-acid/L-tryptophan decarboxylase: DDC.
  Se-Methyl-L-selenocysteine <=> Methaneselenol. Se-Methyl-L-selenocysteine + H2O <=> Pyruvate + Ammonia + Methaneselenol (R09366, EC 4.4.1.1, 4.4.1.13). Catalysed by kynurenine---oxoglutarate transaminase / cysteine-S-conjugate beta-lyase / glutamine---phenylpyruvate transaminase: KYAT3; cystathionine gamma-lyase: CTH.
  L-Selenocystathionine <=> Selenohomocysteine. L-Selenocystathionine + H2O <=> Selenohomocysteine + Ammonia + Pyruvate (R04941, EC 4.4.1.13). Catalysed by kynurenine---oxoglutarate transaminase / cysteine-S-conjugate beta-lyase / glutamine---phenylpyruvate transaminase: KYAT3.
  Selenohomocysteine <=> L-Selenomethionine. Selenohomocysteine + 5-Methyltetrahydropteroyltri-L-glutamate <=> L-Selenomethionine + Tetrahydropteroyltri-L-glutamate (R09365, EC 2.1.1.13). Catalysed by 5-methyltetrahydrofolate--homocysteine methyltransferase: MTR.
  L-Selenomethionine <=> Methaneselenol. L-Selenomethionine + H2O <=> Methaneselenol + Ammonia + 2-Oxobutanoate (R04770, EC 4.4.1.1). Catalysed by cystathionine gamma-lyase: CTH.
  L-Selenomethionine <=> Selenomethionyl-tRNA(Met). ATP + L-Selenomethionine + tRNA(Met) <=> AMP + Diphosphate + Selenomethionyl-tRNA(Met) (R04773, EC 6.1.1.10). Catalysed by methionyl-tRNA synthetase: MARS1 (129537218), MARS2 (129537819).
  D-Urobilinogen <=> Bilirubin beta-diglucuronide. Bilirubin beta-diglucuronide + 2 H2O + 3 Reduced acceptor <=> D-Urobilinogen + 2 D-Glucuronate + 3 Acceptor (R04979, EC 3.2.1.31). Catalysed by beta-glucuronidase: 129545583, 129545584.
  GA1 <=> GA2. GA1 + H2O <=> GA2 + D-Galactose (R05112, EC 3.2.1.23). Catalysed by beta-galactosidase: GLB1.
  GA2 <=> Lactosylceramide. GA2 + H2O <=> Lactosylceramide + N-Acetyl-D-galactosamine (R03492, EC 3.2.1.52). Catalysed by hexosaminidase: HEXB, 129553171, HEXA.
  trans-3-Chloroacrylic acid <=> trans-3-Chloroallyl aldehyde. trans-3-Chloroallyl aldehyde + H2O <=> trans-3-Chloroacrylic acid + 2 H+ (R05237, EC 1.2.1.3). Catalysed by aldehyde dehydrogenase (NAD+): ALDH2, ALDH3A2, ALDH1B1.
  trans-3-Chloroallyl aldehyde <=> trans-3-Chloro-2-propene-1-ol. trans-3-Chloro-2-propene-1-ol + NAD+ <=> trans-3-Chloroallyl aldehyde + NADH + H+ (R05233, EC 1.1.1.1). Catalysed by S-(hydroxymethyl)glutathione dehydrogenase / alcohol dehydrogenase: ADH5.
  cis-3-Chloroacrylic acid <=> cis-3-Chloroallyl aldehyde. cis-3-Chloroallyl aldehyde + H2O <=> cis-3-Chloroacrylic acid + 2 H+ (R05238, EC 1.2.1.3). Catalysed by aldehyde dehydrogenase (NAD+): ALDH2, ALDH3A2, ALDH1B1.
  cis-3-Chloroallyl aldehyde <=> cis-3-Chloro-2-propene-1-ol. cis-3-Chloro-2-propene-1-ol + NAD+ <=> cis-3-Chloroallyl aldehyde + NADH + H+ (R05234, EC 1.1.1.1). Catalysed by S-(hydroxymethyl)glutathione dehydrogenase / alcohol dehydrogenase: ADH5.
  Chloroacetic acid <=> Chloroacetaldehyde. Chloroacetaldehyde + NAD+ + H2O <=> Chloroacetic acid + NADH + H+ (R05286, EC 1.2.1.3). Catalysed by aldehyde dehydrogenase (NAD+): ALDH2, ALDH3A2, ALDH1B1.
  cis-2-Chloro-4-carboxymethylenebut-2-en-1,4-olide <=> 2-Chloromaleylacetate. cis-2-Chloro-4-carboxymethylenebut-2-en-1,4-olide + H2O <=> 2-Chloromaleylacetate (R05511, EC 3.1.1.45). Catalysed by carboxymethylenebutenolidase: CMBL.
  Reduced riboflavin <=> Riboflavin. Reduced riboflavin + NADP+ <=> Riboflavin + NADPH + H+ (R05707, EC 1.5.1.30). Catalysed by biliverdin reductase / flavin reductase: BLVRB.
  1-Phosphatidyl-1D-myo-inositol 3,5-bisphosphate <=> 1-Phosphatidyl-1D-myo-inositol 3-phosphate. ATP + 1-Phosphatidyl-1D-myo-inositol 3-phosphate <=> ADP + 1-Phosphatidyl-1D-myo-inositol 3,5-bisphosphate (R05802, EC 2.7.1.150). Catalysed by 1-phosphatidylinositol-3-phosphate 5-kinase: PIKFYVE (129537633).
  Sialyl-Tn antigen <=> Tn antigen. CMP-N-acetylneuraminate + Tn antigen <=> CMP + Sialyl-Tn antigen (R05911, EC 2.4.3.3). Catalysed by alpha-N-acetylgalactosaminide alpha-2,6-sialyltransferase (sialyltransferase 7A): ST6GALNAC1.
  GT1aalpha <=> GD1a. CMP-N-acetylneuraminate + GD1a <=> CMP + GT1aalpha (R05945). Catalysed by N-acetylgalactosaminide alpha-2,6-sialyltransferase (sialyltransferase 7F): ST6GALNAC6 (129539701).
  GQ1balpha <=> GT1b. CMP-N-acetylneuraminate + GT1b <=> CMP + GQ1balpha (R05951). Catalysed by N-acetylgalactosaminide alpha-2,6-sialyltransferase (sialyltransferase 7F): ST6GALNAC6.
  GD1a <=> GM1b. CMP-N-acetylneuraminate + GM1b <=> CMP + GD1a (R05959, EC 2.4.3.7). Catalysed by N-acetylgalactosaminide alpha-2,6-sialyltransferase (sialyltransferase 7C): ST6GALNAC3; N-acetylgalactosaminide alpha-2,6-sialyltransferase (sialyltransferase 7D): ST6GALNAC4; N-acetylgalactosaminide alpha-2,6-sialyltransferase (sialyltransferase 7E): ST6GALNAC5 (129540999); N-acetylgalactosaminide alpha-2,6-sialyltransferase (sialyltransferase 7F): ST6GALNAC6.
  Forssman antigen <=> Globoside. UDP-N-acetyl-D-galactosamine + Globoside <=> UDP + Forssman antigen (R05965, EC 2.4.1.88). Catalysed by globoside alpha-N-acetylgalactosaminyltransferase: GBGT1.
  Forssman antigen <=> Globoside. H2O + Forssman antigen <=> N-Acetyl-D-galactosamine + Globoside (R05966, EC 3.2.1.49). Catalysed by alpha-N-acetylgalactosaminidase: NAGA (129536613).
  Globo-H <=> Galactosylgloboside. GDP-L-fucose + Galactosylgloboside <=> GDP + Globo-H (R05968, EC 2.4.1.69). Catalysed by galactoside 2-L-fucosyltransferase 1/2: 129546587, IZUMO1, FUT2.
  Sialyl-3-paragloboside <=> IV3NeuAc,III3Fuc-nLc4Cer. GDP-L-fucose + Sialyl-3-paragloboside <=> GDP + IV3NeuAc,III3Fuc-nLc4Cer (R06075, EC 2.4.1.65, 2.4.1.-). Catalysed by galactoside alpha-1,3-fucosyltransferase 4: FUT4; galactoside alpha-1,3-fucosyltransferase 5: FUT6; galactoside alpha-1,3-fucosyltransferase 7: FUT7 (129539281).
  Type IA glycolipid <=> IV2Fuc-Lc4Cer. UDP-N-acetyl-D-galactosamine + IV2Fuc-Lc4Cer <=> UDP + Type IA glycolipid (R06167, EC 2.4.1.40). Catalysed by histo-blood group ABO system transferase: 129547329.
  L-Allothreonine <=> Glycine. L-Allothreonine <=> Glycine + Acetaldehyde (R06171, EC 4.1.2.48). Catalysed by threonine aldolase: 129544662.
  Type II A antigen <=> IV2Fuc-nLc4Cer. UDP-N-acetyl-D-galactosamine + IV2Fuc-nLc4Cer <=> UDP + Type II A antigen (R06187, EC 2.4.1.40). Catalysed by histo-blood group ABO system transferase: 129547329.
  Gal-TypeIIA glycolipid <=> Type IIIH glycolipid. GDP-L-fucose + Gal-TypeIIA glycolipid <=> GDP + Type IIIH glycolipid (R06031, EC 2.4.1.69). Catalysed by galactoside 2-L-fucosyltransferase 1/2: 129546587, IZUMO1, FUT2.
  Type IIIH glycolipid <=> Type IIIA glycolipid. UDP-N-acetyl-D-galactosamine + Type IIIH glycolipid <=> UDP + Type IIIA glycolipid (R06197, EC 2.4.1.40). Catalysed by histo-blood group ABO system transferase: 129547329.
  20-HETE <=> Arachidonate. Arachidonate + [Reduced NADPH---hemoprotein reductase] + Oxygen <=> 20-HETE + [Oxidized NADPH---hemoprotein reductase] + H2O (R07041, EC 1.14.14.80). Catalysed by long-chain fatty acid omega-monooxygenase: CYP2U1 (129561956); long-chain fatty acid omega-monooxygenase: 129540745, 129540761, 129540794, 129540797, 129540799, 129540800, 129540822.
  11H-14,15-EETA <=> 15(S)-HPETE. 15(S)-HPETE <=> 11H-14,15-EETA (R07043, EC 1.14.14.1). Catalysed by cytochrome P450 family 2 subfamily C: 129555150, 129555520, 129555964, 129555969, 129555971, 129555972, 129555974, 129555975; cytochrome P450 family 2 subfamily J: 129540345, 129540908, 129540938, 129541372, 129541501.
  15(S)-HPETE <=> Arachidonate. Arachidonate + Oxygen <=> 15(S)-HPETE (R01593, EC 1.13.11.33). Catalysed by arachidonate 15-lipoxygenase: 129542456; arachidonate 15-lipoxygenase (second type) / 8-lipoxygenase (S-type): ALOX15B.
  15(S)-HPETE <=> (15S)-15-Hydroxy-5,8,11-cis-13-trans-eicosatetraenoate. 2 Glutathione + 15(S)-HPETE <=> Glutathione disulfide + (15S)-15-Hydroxy-5,8,11-cis-13-trans-eicosatetraenoate + H2O (R07035, EC 1.11.1.12). Catalysed by phospholipid-hydroperoxide glutathione peroxidase: GPX4.
  15(S)-HPETE <=> 15H-11,12-EETA (R07042, EC 1.14.14.1). Catalysed by cytochrome P450 family 2 subfamily C: 129555150, 129555520, 129555964, 129555969, 129555971, 129555972, 129555974, 129555975; cytochrome P450 family 2 subfamily J: 129540345, 129540908, 129540938, 129541372, 129541501.
  15H-11,12-EETA <=> 11,12,15-THETA. 15H-11,12-EETA + H2O <=> 11,12,15-THETA (R07044, EC 1.14.14.1). Catalysed by cytochrome P450 family 2 subfamily J: 129540345, 129540908, 129540938, 129541372, 129541501.
  11H-14,15-EETA <=> 11,14,15-THETA. 11H-14,15-EETA + H2O <=> 11,14,15-THETA (R07045, EC 1.14.14.1). Catalysed by cytochrome P450 family 2 subfamily J: 129540345, 129540908, 129540938, 129541372, 129541501.
  19(S)-HETE <=> Arachidonate. Arachidonate + [Reduced NADPH---hemoprotein reductase] + Oxygen <=> 19(S)-HETE + [Oxidized NADPH---hemoprotein reductase] + H2O (R07046, EC 1.14.14.1, 1.14.14.80, 1.14.14.-). Catalysed by cytochrome P450 family 2 subfamily E1: CYP2E1 (129555934); cytochrome P450 family 2 subfamily J: 129540345, 129540908, 129540938, 129541372, 129541501; long-chain fatty acid omega-monooxygenase: CYP2U1; long-chain fatty acid omega-monooxygenase: 129540745, 129540761, 129540794, 129540797, 129540799, 129540800, 129540822.
  9(10)-EpOME <=> Linoleate. Linoleate + Oxygen + NADPH + H+ <=> 9(10)-EpOME + NADP+ + H2O (R07055, EC 1.14.14.1, 1.14.14.-). Catalysed by cytochrome P450 family 1 subfamily A2: 129550128; cytochrome P450 family 2 subfamily C: 129555150, 129555520, 129555964, 129555969, 129555971, 129555972, 129555974, 129555975; cytochrome P450 family 2 subfamily E1: CYP2E1; cytochrome P450 family 2 subfamily J: 129540345, 129540908, 129540938, 129541372, 129541501; cytochrome P450 family 3 subfamily A: 129545708, 129545709, 129545710, 129545713, 129545715.
  12(13)-EpOME <=> Linoleate. Linoleate + Oxygen + NADPH + H+ <=> 12(13)-EpOME + NADP+ + H2O (R07056, EC 1.14.14.1, 1.14.14.-). Catalysed by cytochrome P450 family 1 subfamily A2: 129550128; cytochrome P450 family 2 subfamily C: 129555150, 129555520, 129555964, 129555969, 129555971, 129555972, 129555974, 129555975; cytochrome P450 family 2 subfamily E1: CYP2E1; cytochrome P450 family 2 subfamily J: 129540345, 129540908, 129540938, 129541372, 129541501; cytochrome P450 family 3 subfamily A: 129545708, 129545709, 129545710, 129545713, 129545715.
  1-(1-Alkenyl)-sn-glycero-3-phosphoethanolamine <=> O-1-Alk-1-enyl-2-acyl-sn-glycero-3-phosphoethanolamine. O-1-Alk-1-enyl-2-acyl-sn-glycero-3-phosphoethanolamine + H2O <=> 1-(1-Alkenyl)-sn-glycero-3-phosphoethanolamine + Carboxylate (R07379, EC 3.1.1.4). Catalysed by secretory phospholipase A2: PLA2G2F, PLA2G2C, PLA2G2D, PLA2G5, PLA2G2E, PLA2G2A, PLA2G3, PLA2G1B, PLA2G12B, PLA2G12A, 129564558; phospholipase B1, membrane-associated: PLB1; cytosolic phospholipase A2: PLA2G4A, PLA2G4B, 129562711, PLA2G4D, PLA2G4F, PLA2G4E; calcium-independent phospholipase A2: PLA2G6; HRAS-like suppressor 3: PLAAT3.
  1-(1-Alkenyl)-sn-glycero-3-phosphoethanolamine <=> 1-(1-Alkenyl)-sn-glycerol. 1-(1-Alkenyl)-sn-glycero-3-phosphoethanolamine + H2O <=> 1-(1-Alkenyl)-sn-glycerol + Ethanolamine phosphate (R07380, EC 3.1.4.-). Catalysed by ectonucleotide pyrophosphatase/phosphodiesterase family member 6: ENPP6 (129549218).
  1-(1-Alkenyl)-sn-glycero-3-phosphoethanolamine <=> 1-(1-Alkenyl)-sn-glycero-3-phosphate. 1-(1-Alkenyl)-sn-glycero-3-phosphoethanolamine + H2O <=> 1-(1-Alkenyl)-sn-glycero-3-phosphate + Ethanolamine (R07388, EC 3.1.4.39). Catalysed by ectonucleotide pyrophosphatase/phosphodiesterase family member 2: ENPP2 (129559857); lysophospholipase D: GDPD1 (129539275), GDPD3 (129545502).
  (R)-Lipoate <=> Lipoyl-AMP. ATP + (R)-Lipoate <=> Diphosphate + Lipoyl-AMP (R07770, EC 6.3.1.20). Catalysed by medium-chain acyl-CoA ligase / lipoate-activating enzyme: ACSM1.
  4-Fluoromuconolactone <=> 2-Maleylacetate. 4-Fluoromuconolactone + H2O <=> 2-Maleylacetate + Hydrofluoric acid (R08121, EC 3.1.1.45). Catalysed by carboxymethylenebutenolidase: CMBL.
  9-cis-Retinol <=> 9-cis-Retinal. 9-cis-Retinol + NAD+ <=> 9-cis-Retinal + NADH + H+ (R08382, EC 1.1.1.315). Catalysed by 11-cis-retinol dehydrogenase / 3alpha-hydroxysteroid dehydrogenase: RDH5.
  9-cis-Retinal <=> 9-cis-Retinoic acid. 9-cis-Retinal + Oxygen + H2O <=> 9-cis-Retinoic acid + Hydrogen peroxide (R08384, EC 1.2.3.1). Catalysed by aldehyde oxidase: AOX1, 129538400, 129538402.
  9-cis-Retinal <=> 9-cis-Retinoic acid. 9-cis-Retinal + NAD+ + H2O <=> 9-cis-Retinoic acid + NADH + H+ (R08385, EC 1.2.1.36). Catalysed by retinal dehydrogenase: ALDH1A3, ALDH1A1, ALDH1A2.
